Alternate Carbon Metabolism in Weissella koreensis KACC 15510
Subsystem of EMBL GEMs Weissella koreensis KACC 15510, a genome-scale metabolic model of Weissella koreensis KACC 15510. It holds 61 reactions and 34 genes.
The model file names no subsystems; reactions are grouped by the subsystem or pathway that their identifiers have in BiGG, VMH, KEGG or MetaCyc, so a group may be only a fragment of its pathway.

1. 2-dehydro-D-gluconate reductase (NADH) (2DGLCNRx)
   H+ + NADH + 2-Dehydro-D-gluconate -> D-Gluconate + NAD+  (cytosol)
   Genes: WKK_RS02185

2. Gluconokinase (GNK), EC 2.7.1.12
   ATP + D-Gluconate -> 6-Phospho-D-gluconate + ADP + H+  (cytosol)
   Genes: gntK

3. 2-dehydro-D-gluconate reductase (NADPH) (2DGLCNRy), EC 1.1.1.215
   H+ + NADPH + 2-Dehydro-D-gluconate -> D-Gluconate + NADP+  (cytosol)
   Genes: WKK_RS02185

4. Arabinose-5-phosphate isomerase (A5PISO), EC 5.3.1.13
   D-Ribulose 5-phosphate <-> D-Arabinose 5-phosphate  (cytosol)

5. Adenosine hydrolase (ADNUC), EC 3.2.2.8
   Adenosine + H2O -> Adenine + D-Ribose  (cytosol)
   Genes: rihC

6. Ribokinase (RBK), EC 2.7.1.15
   ATP + D-Ribose -> ADP + H+ + Alpha-D-Ribose 5-phosphate  (cytosol)
   Genes: rbsK

7. Phosphopentomutase (PPM), EC 5.4.2, 5.4.2.2, 5.4.2.7
   Alpha-D-Ribose 1-phosphate <-> Alpha-D-Ribose 5-phosphate  (cytosol)
   Genes: WKK_RS04275

8. Ribose 5-phosphate phosphatase (R5PP)
   H2O + Alpha-D-Ribose 5-phosphate -> Phosphate + D-Ribose  (cytosol)
   Genes: WKK_RS04875

9. Alcohol dehydrogenase (butanol) (ALCD4), EC 1.1.1, 1.1.1.-
   NAD+ + Butanol <-> Butanal + H+ + NADH  (cytosol)
   Genes: adhE

10. N-acetyl-D-mannosamine kinase (AMANK), EC 2.7.1.60
   N-Acetyl-D-mannosamine + ATP -> N-Acetyl-D-mannosamine 6-phosphate + ADP + H+  (cytosol)
   Genes: hprK

11. N-acetylmannosamine 6-phosphate epimerase (AMANAPEr), EC 5.1.3.9
   N-Acetyl-D-mannosamine 6-phosphate <-> N-Acetyl-D-glucosamine 6-phosphate  (cytosol)

12. N-acetylglucosamine-6-phosphate deacetylase (AGDC), EC 3.5.1.25
   N-Acetyl-D-glucosamine 6-phosphate + H2O -> Acetate + D-Glucosamine 6-phosphate  (cytosol)
   Genes: nagA

13. Glucosamine-6-phosphate deaminase (G6PDA), EC 3.5.99.6
   D-Glucosamine 6-phosphate + H2O -> D-Fructose 6-phosphate + Ammonium  (cytosol)
   Genes: WKK_RS01300

14. D-fructose 6-phosphate phosphatase (F6PP)
   D-Fructose 6-phosphate + H2O -> D-Fructose + Phosphate  (cytosol)
   Genes: WKK_RS04875

15. Xylose isomerase (XYLI2), EC 5.3.1.5
   D-Glucose <-> D-Fructose  (cytosol)
   Genes: xylA

16. Mannose-6-phosphate isomerase (MAN6PI), EC 5.3.1.8
   D-Mannose 6-phosphate <-> D-Fructose 6-phosphate  (cytosol)
   Genes: WP_013989436.1

17. L-fucose isomerase (ARABDI), EC 5.3.1.3
   D Arabinose <-> D-Ribulose  (cytosol)
   Genes: mutS

18. L-arabinose isomerase (ARAI), EC 5.3.1.4
   L-Arabinose <-> L-Ribulose  (cytosol)
   Genes: araA

19. L-ribulokinase (L-ribulose) (RBK_L1), EC 2.7.1.16
   ATP + L-Ribulose -> ADP + H+ + L-Ribulose 5-phosphate  (cytosol)
   Genes: WKK_RS01670

20. L-ribulose-phosphate 4-epimerase (RBP4E), EC 5.1.3.4
   L-Ribulose 5-phosphate <-> D-Xylulose 5-phosphate  (cytosol)
   Genes: WKK_RS01665

21. Arginine deiminase (ARGDr), EC 3.5.3.6
   L-Arginine + H2O -> L-Citrulline + Ammonium  (cytosol)
   Genes: arcA

22. Cytidine hydrolase (CYTDH), EC 3.2.2.8
   Cytidine + H2O -> Cytosine + D-Ribose  (cytosol)
   Genes: WKK_RS03040 or WKK_RS04130 or rihC

23. 2-dehydro-3-deoxygluconokinase (DDGLK), EC 2.7.1.45
   2-Dehydro-3-deoxy-D-gluconate + ATP -> 2-Dehydro-3-deoxy-D-gluconate 6-phosphate + ADP + H+  (cytosol)
   Genes: WKK_RS02190

24. Deoxyribokinase (DRBK), EC 2.7.1.15
   ATP + Deoxyribose -> 2-Deoxy-D-ribose 5-phosphate + ADP + H+  (cytosol)
   Genes: rbsK

25. Deoxyribose-phosphate aldolase (DRPA), EC 4.1.2.4
   2-Deoxy-D-ribose 5-phosphate -> Acetaldehyde + Glyceraldehyde 3-phosphate  (cytosol)
   Genes: WP_013989576.1

26. Phosphopentomutase 2 (deoxyribose) (PPM2), EC 5.4.2.7
   2-Deoxy-D-ribose 1-phosphate <-> 2-Deoxy-D-ribose 5-phosphate  (cytosol)
   Genes: WKK_RS04275

27. Fatty acid oxidation (Butanoyl-CoA ) (FAO4)
   Butanoyl-CoA + FAD + H2O + NAD+ -> Acetoacetyl-CoA + FADH2 + H+ + NADH  (cytosol)

28. Fructose-1-phosphate kinase (FRUK), EC 2.7.1.56
   ATP + D-Fructose 1-phosphate -> ADP + D-Fructose 1,6-bisphosphate + H+  (cytosol)

29. A-galactosidase (melibiose) (GALS3), EC 3.2.1.22
   H2O + Melibiose -> D-Galactose + D-Glucose  (cytosol)
   Genes: yicI

30. Galactokinase (GALKr), EC 2.7.1.6
   ATP + D-Galactose <-> ADP + Alpha-D-Galactose 1-phosphate + H+  (cytosol)
   Genes: WKK_RS01315

31. UDPglucose--hexose-1-phosphate uridylyltransferase (UGLT), EC 2.7.7.12
   Alpha-D-Galactose 1-phosphate + UDPglucose <-> D-Glucose 1-phosphate + UDPgalactose  (cytosol)

32. Phosphoglucomutase (PGMT), EC 5.4.2.5
   D-Glucose 1-phosphate <-> D-Glucose 6-phosphate  (cytosol)
   Genes: glmM

33. UDPglucose 4-epimerase (UDPG4E), EC 5.1.3.2
   UDPglucose <-> UDPgalactose  (cytosol)
   Genes: galE

34. Hydroxypyruvate reductase (NADH) (HPYRRx), EC 1.1.1.81
   H+ + Hydroxypyruvate + NADH -> (R)-Glycerate + NAD+  (cytosol)
   Genes: WKK_RS02185

35. Hydroxypyruvate reductase (NADPH) (HPYRRy), EC 1.1.1.81
   H+ + Hydroxypyruvate + NADPH -> (R)-Glycerate + NADP+  (cytosol)
   Genes: WKK_RS02185

36. Ketoinositol reductase (INOSR)
   Myo-Inositol + NADP+ <-> H+ + NADPH + 2-Inosose  (cytosol)

37. B-galactosidase (LACZ), EC 3.2.1.23
   H2O + Lactose -> D-Galactose + D-Glucose  (cytosol)
   Genes: WKK_RS02300

38. Lactaldehyde dehydrogenase (LCADi), EC 1.2.1.22
   H2O + L-Lactaldehyde + NAD+ -> 2 H+ + L-Lactate + NADH  (cytosol)
   Genes: adhE

39. Lacaldehyde reductase (S-propane-1,2-diol forming) (LCARS), EC 1.1.1.77
   H+ + L-Lactaldehyde + NADH <-> (S)-Propane-1,2-diol + NAD+  (cytosol)

40. Phosphoglycolate phosphatase (PGLYCP), EC 3.1.3.18
   2-Phosphoglycolate + H2O -> Glycolate + Phosphate  (cytosol)
   Genes: WKK_RS06140

41. Phosphomannomutase (PMANM), EC 5.4.2.8
   D-Mannose 1-phosphate <-> D-Mannose 6-phosphate  (cytosol)
   Genes: WKK_RS00625

42. Mannose 6-phosphate phosphatase (MN6PP)
   H2O + D-Mannose 6-phosphate -> D-Mannose + Phosphate  (cytosol)
   Genes: WKK_RS04875 or WKK_RS04960

43. Hexokinase (D-mannose:ATP) (HEX4), EC 2.7.1.7
   ATP + D-Mannose -> ADP + H+ + D-Mannose 6-phosphate  (cytosol)

44. Uridine hydrolase (URIH), EC 3.2.2.3
   H2O + Uridine -> D-Ribose + Uracil  (cytosol)
   Genes: WKK_RS03040 or WKK_RS04130 or rihC

45. 3-methyl-2-oxobutanoate dehydrogenase (ferredoxin) (VOR2b)
   3-Methyl-2-oxobutanoate + CoA + Ferredoxin (oxidized form 4:2) <-> CO2 + H+ + Isobutyryl-CoA + Ferredoxin (reduced form 4:2)  (cytosol)

46. Xylose isomerase (XYLI1), EC 5.3.1.5
   D-Xylose <-> D-Xylulose  (cytosol)
   Genes: xylA

47. Xylulokinase (XYLK), EC 2.7.1.17
   ATP + D-Xylulose -> ADP + H+ + D-Xylulose 5-phosphate  (cytosol)
   Genes: xylB

48. L-xylulokinase (XYLK2), EC 2.7.1.53
   ATP + L-Xylulose -> ADP + H+ + L-Xylulose 5-phosphate  (cytosol)

49. L-xylulose 5-phosphate 3-epimerase (X5PL3E), EC 5.1.3.22
   L-Xylulose 5-phosphate -> L-Ribulose 5-phosphate  (cytosol)
   Genes: WKK_RS01665

50. Acetate-CoA ligase (ADP-forming) (ACCOAL), EC 6.2.1.13
   ATP + CoA + Propionate (n-C3:0) -> ADP + Phosphate + Propanoyl-CoA  (cytosol)

51. Phosphate acetyltransferase (PTA2), EC 2.3.1.8
   Phosphate + Propanoyl-CoA -> CoA + Propanoyl phosphate  (cytosol)
   Genes: pta

52. Propionate kinase (PPAKr), EC 2.7.2.15
   ADP + Propanoyl phosphate <-> ATP + Propionate (n-C3:0)  (cytosol)
   Genes: WKK_RS00685

53. Amylomaltase (maltohexaose) (AMALT4), EC 2.4.1.25
   Maltose + Maltohexaose -> D-Glucose + Maltoheptaose  (cytosol)

54. Maltodextrin glucosidase (maltoheptaose) (MLTG5), EC 3.2.1.20
   H2O + Maltoheptaose -> D-Glucose + Maltohexaose  (cytosol)
   Genes: yicI

55. Maltodextrin glucosidase (maltohexaose) (MLTG4), EC 3.2.1.20
   H2O + Maltohexaose -> D-Glucose + Maltopentaose  (cytosol)
   Genes: yicI

56. Maltodextrin glucosidase (maltopentaose) (MLTG3), EC 3.2.1.74
   H2O + Maltopentaose -> D-Glucose + Maltotetraose  (cytosol)
   Genes: yicI

57. Maltodextrin glucosidase (maltotetraose) (MLTG2)
   H2O + Maltotetraose -> D-Glucose + Maltotriose  (cytosol)
   Genes: yicI

58. Maltodextrin glucosidase (maltotriose) (MLTG1), EC 3.2.1.20
   H2O + Maltotriose -> D-Glucose + Maltose  (cytosol)
   Genes: yicI

59. Glycerol-3-phosphate dehydrogenase (NADP) (G3PD2), EC 1.1.1.94
   Glycerol 3-phosphate + NADP+ <-> Dihydroxyacetone phosphate + H+ + NADPH  (cytosol)
   Genes: WKK_RS05265

60. Glycerol-3-phosphatase (G3PT), EC 3.1.3.21
   Glycerol 3-phosphate + H2O -> Glycerol + Phosphate  (cytosol)
   Genes: WKK_RS04875

61. Glycerol kinase (GLYK), EC 2.7.1.30
   ATP + Glycerol -> ADP + Glycerol 3-phosphate + H+  (cytosol)
   Genes: glpK or glpK

Genes: WKK_RS02185, rihC, nagA, adhE, hprK, mutS, araA, arcA, WKK_RS03040, WKK_RS04130, WKK_RS02190, rbsK, WP_013989576.1, WKK_RS04875, WKK_RS05265, WKK_RS01300, WKK_RS01315, yicI, glpK, gntK, WKK_RS02300, WP_013989436.1, WKK_RS04960, WKK_RS06140, glmM, WKK_RS00625, WKK_RS00685, WKK_RS04275, pta, WKK_RS01670, WKK_RS01665, galE, xylA, xylB